Cardiolipin Biosynthesis CL(13:0/20:0/22:0/i-22:0) (SMP0195846)

Organism: Homo sapiens
Category: Metabolite Pathway / Metabolic

Description:
Cardiolipin (CL) is an important component of the inner mitochondrial membrane where it constitutes about 20% of the total lipid composition. It is essential for the optimal function of numerous enzymes that are involved in mitochondrial energy metabolism (Wikipedia). Cardiolipin biosynthesis occurs mainly in the mitochondria, but there also exists an alternative synthesis route for CDP-diacylglycerol that takes place in the endoplasmic reticulum. This second route may supplement this pathway. All membrane-localized enzymes are coloured dark green in the image. First, dihydroxyacetone phosphate (or glycerone phosphate) from glycolysis is used by the cytosolic enzyme glycerol-3-phosphate dehydrogenase [NAD(+)] to synthesize sn-glycerol 3-phosphate. Second, the mitochondrial outer membrane enzyme glycerol-3-phosphate acyltransferase esterifies an acyl-group to the sn-1 position of sn-glycerol 3-phosphate to form 1-acyl-sn-glycerol 3-phosphate (lysophosphatidic acid or LPA). Third, the enzyme 1-acyl-sn-glycerol-3-phosphate acyltransferase converts LPA into phosphatidic acid (PA or 1,2-diacyl-sn-glycerol 3-phosphate) by esterifying an acyl-group to the sn-2 position of the glycerol backbone. PA is then transferred to the inner mitochondrial membrane to continue cardiolipin synthesis. Fourth, magnesium-dependent phosphatidate cytidylyltransferase catalyzes the conversion of PA into CDP-diacylglycerol. Fifth, CDP-diacylglycerol--glycerol-3-phosphate 3-phosphatidyltransferase synthesizes phosphatidylglycerophosphate (PGP). Sixth, phosphatidylglycerophosphatase and protein-tyrosine phosphatase dephosphorylates PGP to form phosphatidylglycerol (PG). Last, cardiolipin synthase catalyzes the synthesis of cardiolipin by transferring a phosphatidyl group from a second CDP-diacylglycerol to PG. It requires a divalent metal cation cofactor.

References:
PMID 16678169, PMID 21173190, PMID 22409430, PMID 18238778, PMID 24549054, PMID 7772607, PMID 14702039, PMID 17974005